Pentose and glucuronate interconversions in Anaerolinea thermophila UNI-1
Subsystem of KBase model GCF_000199675.1, a genome-scale metabolic model of Anaerolinea thermophila UNI-1. It holds 7 reactions and 6 genes.
The model file names no subsystems; reactions are grouped by the subsystem or pathway that their identifiers have in BiGG, VMH, KEGG or MetaCyc, so a group may be only a fragment of its pathway.

reaction | equation | compartment | EC | gene rule | PMID
ATP:D-ribulose 5-phosphotransferase | ATP + D-Ribulose <-> ADP + H+ + D-Ribulose5-phosphate | cytosol | 2.7.1.16, 2.7.1.47 | ANT_RS06840 | -
D-xylose aldose-ketose-isomerase | Xylose <-> D-Lyxulose | cytosol | 5.3.1.5 | ANT_RS02515 | -
ATP:D-xylulose 5-phosphotransferase | ATP + D-Lyxulose <-> ADP + H+ + D-Xylulose5-phosphate | cytosol | 2.7.1.17 | ANT_RS12415 | -
L-ribulose-5-phosphate 4-epimerase | L-ribulose-5-phosphate <-> D-Xylulose5-phosphate | cytosol | 5.1.3.4 | ANT_RS06835 | -
UTP:alpha-D-glucose-1-phosphate uridylyltransferase | UTP + Glucose-1-phosphate <-> PPi + UDP-glucose | cytosol | 2.7.7.9 | ANT_RS11100 | -
ATP:L-ribulose 5-phosphotransferase | ATP + L-Ribulose <-> ADP + H+ + L-ribulose-5-phosphate | cytosol | 2.7.1.16 | ANT_RS06840 | -
L-Arabitol:NADP+ 1-oxidoreductase | NADP + L-Lyxitol <-> NADPH + H+ + L-Arabinose | cytosol | 1.1.1.21 | ANT_RS13340 | -